GCA_036503815.1 (dienerlab/2026_strain_course): UDP-N-acetylmuramoyl-pentapeptide biosynthesis II (lysine-containing)
Organism: an organism or community that the file does not name
12 reactions and 11 genes.

1. glutamate racemase, EC 5.1.1.3
   L-Glutamate <-> D-Glutamate  (cytosol)
   Genes: AP027764_1_4286 or AP027764_1_748 or AP027764_1_943

2. UDP-N-acetylmuramoyl-L-alanine:D-glutamate ligase(ADP-forming), EC 6.3.2.9
   ATP + D-Glutamate + UDP-N-acetylmuramoyl-L-alanine -> Phosphate + H+ + ADP + UDP-N-acetylmuramoyl-L-alanyl-D-glutamate  (cytosol)
   Genes: AP027764_1_3732

3. UDP-N-acetylmuramoyl-L-alanyl-D-glutamate:L-lysine gamma-ligase (ADP-forming), EC 6.3.2.7
   ATP + L-Lysine + UDP-N-acetylmuramoyl-L-alanyl-D-glutamate -> Phosphate + H+ + ADP + UDP-N-acetylmuramoyl-L-alanyl-D-glutamyl-L-lysine  (cytosol)
   Genes: AP027764_1_3735

4. UDP-N-acetylmuramoyl-L-alanyl-D-glutamyl-L-lysine:alanyl-D-alanine ligase (ADP-forming), EC 6.3.2.10
   ATP + Ala-Ala + UDP-N-acetylmuramoyl-L-alanyl-D-glutamyl-L-lysine -> Phosphate + H+ + ADP + UDP-N-acetylmuramoyl-L-alanyl-D-glutamyl-L-lysyl-D-alanyl-D-alanine  (cytosol)
   Genes: AP027764_1_3734

5. UDP-N-acetylmuramoyl-L-alanyl-D-glutamate:L-lysine ligase, EC 6.3.2.7
   ATP + L-Lysine + UDP-N-acetylmuramoyl-L-alanyl-D-glutamate -> Phosphate + H+ + ADP + UDP-N-acetylmuramoyl-L-alanyl-gamma-D-glutamyl-L-lysine  (cytosol)
   Genes: AP027764_1_3735

6. UDP-N-acetylmuramoyl-L-alanyl-D-glutamyl-L-lysine:alanyl-D-alanine, EC 6.3.2.10
   ATP + Ala-Ala + UDP-N-acetylmuramoyl-L-alanyl-gamma-D-glutamyl-L-lysine -> Phosphate + H+ + ADP + UDPMurAc(oyl-L-Ala-D-gamma-Glu-L-Lys-D-Ala-D-Ala)  (cytosol)
   Genes: AP027764_1_3734

7. Phosphoenolpyruvate:UDP-N-acetyl-D-glucosamine 1-carboxyvinyl-transferase, EC 2.5.1.7
   Phosphoenolpyruvate + UDP-N-acetylglucosamine -> Phosphate + UDP-N-acetylglucosamine enolpyruvate  (cytosol)
   Genes: AP027764_1_578

8. UDP-N-acetylmuramate:NADP+ oxidoreductase, EC 1.3.1.98
   H+ + NADH + UDP-N-acetylglucosamine enolpyruvate -> NAD + UDP-MurNAc  (cytosol)
   Genes: AP027764_1_4284

9. UDP-N-acetylmuramate:L-alanine ligase (ADP-forming), EC 6.3.2.8
   ATP + L-Alanine + UDP-MurNAc -> Phosphate + H+ + ADP + UDP-N-acetylmuramoyl-L-alanine  (cytosol)
   Genes: AP027764_1_3729

10. UDP-N-acetylmuramate:NADP+ oxidoreductase, EC 1.3.1.98
   H+ + NADPH + UDP-N-acetylglucosamine enolpyruvate -> NADP + UDP-MurNAc  (cytosol)
   Genes: AP027764_1_4284

11. D-AlanineD-Alanine ligase (ADP-forming), EC 6.3.2.4
   ATP + 2 D-Alanine -> Phosphate + H+ + ADP + Ala-Ala  (cytosol)
   Genes: AP027764_1_3434 or AP027764_1_3728

12. UDP-N-acetylmuramoyl-L-alanyl-D-glutamyl-meso-2,6-diaminoheptanedioate:D-alanyl-D-alanine ligase(ADP-forming), EC 6.3.2.10
   ATP + Ala-Ala + UDP-N-acetylmuramoyl-L-alanyl-D-gamma-glutamyl-meso-2-6-diaminopimelate -> Phosphate + H+ + ADP + UDP-N-acetylmuramoyl-L-alanyl-D-glutamyl-6-carboxy-L-lysyl-D-alanyl- D-alanine  (cytosol)
   Genes: AP027764_1_3734

Genes: AP027764_1_4286, AP027764_1_748, AP027764_1_943, AP027764_1_578, AP027764_1_3434, AP027764_1_3728, AP027764_1_3732, AP027764_1_3735, AP027764_1_4284, AP027764_1_3729, AP027764_1_3734